mannitol cycle in an organism or community that the file does not name
Subsystem of filtered-Reactions.tbl (DriesClose/Validation-PaRMMoSaHN), a genome-scale metabolic model of an organism or community that the file does not name. It holds 3 reactions and 1 gene.

reaction | equation | compartment | EC | gene rule | PMID
rxn00547_c0: ATP:D-fructose 6-phosphotransferase | ATP + D-Fructose → H+ + ADP + D-fructose-6-phosphate | cytosol | 2.7.1.4 | BPNJPA_13445 | -
rxn15081_c0: ATP:D-fructose 6-phosphotransferase | ATP + D-Fructose → H+ + ADP + 6-O-phosphonato-beta-D-fructofuranose | cytosol | 2.7.1.4 | BPNJPA_13445 | -
rxn15435_c0: ATP:D-fructose 6-phosphotransferase | ATP + FRUCTOSE → H+ + ADP + 6-O-phosphonato-beta-D-fructofuranose | cytosol | 2.7.1.4 | BPNJPA_13445 | -